# Cardiolipin Biosynthesis CL(22:5(7Z,10Z,13Z,16Z,19Z)/16:0/16:0/18:1(9Z)) (SMP0683420)

Organism: Rattus norvegicus
Category: Metabolite Pathway / Metabolic
Propagated by homology from SMP0234018

## Summary
Cardiolipin (CL) is an important component of the inner mitochondrial membrane where it constitutes about 20% of the total lipid composition. It is essential for the optimal function of numerous enzymes that are involved in mitochondrial energy metabolism (Wikipedia). Cardiolipin biosynthesis occurs mainly in the mitochondria, but there also exists an alternative synthesis route for CDP-diacylglycerol that takes place in the endoplasmic reticulum. This second route may supplement this pathway. All membrane-localized enzymes are coloured dark green in the image. First, dihydroxyacetone phosphate (or glycerone phosphate) from glycolysis is used by the cytosolic enzyme glycerol-3-phosphate dehydrogenase [NAD(+)] to synthesize sn-glycerol 3-phosphate. Second, the mitochondrial outer membrane enzyme glycerol-3-phosphate acyltransferase esterifies an acyl-group to the sn-1 position of sn-glycerol 3-phosphate to form 1-acyl-sn-glycerol 3-phosphate (lysophosphatidic acid or LPA). Third, the enzyme 1-acyl-sn-glycerol-3-phosphate acyltransferase converts LPA into phosphatidic acid (PA or 1,2-diacyl-sn-glycerol 3-phosphate) by esterifying an acyl-group to the sn-2 position of the glycerol backbone. PA is then transferred to the inner mitochondrial membrane to continue cardiolipin synthesis. Fourth, magnesium-dependent phosphatidate cytidylyltransferase catalyzes the conversion of PA into CDP-diacylglycerol. Fifth, CDP-diacylglycerol--glycerol-3-phosphate 3-phosphatidyltransferase synthesizes phosphatidylglycerophosphate (PGP). Sixth, phosphatidylglycerophosphatase and protein-tyrosine phosphatase dephosphorylates PGP to form phosphatidylglycerol (PG). Last, cardiolipin synthase catalyzes the synthesis of cardiolipin by transferring a phosphatidyl group from a second CDP-diacylglycerol to PG. It requires a divalent metal cation cofactor.

## References
PMID 15057822, PMID 22673903, PMID 15489334, PMID 15632090